# Cardiolipin Biosynthesis CL(8:0/13:0/14:0/21:0) (SMP0305444)

Organism: Mus musculus
Category: Metabolite Pathway / Metabolic

## Summary
Cardiolipin (CL) is an important component of the inner mitochondrial membrane where it constitutes about 20% of the total lipid composition. It is essential for the optimal function of numerous enzymes that are involved in mitochondrial energy metabolism (Wikipedia). Cardiolipin biosynthesis occurs mainly in the mitochondria, but there also exists an alternative synthesis route for CDP-diacylglycerol that takes place in the endoplasmic reticulum. This second route may supplement this pathway. All membrane-localized enzymes are coloured dark green in the image. First, dihydroxyacetone phosphate (or glycerone phosphate) from glycolysis is used by the cytosolic enzyme glycerol-3-phosphate dehydrogenase [NAD(+)] to synthesize sn-glycerol 3-phosphate. Second, the mitochondrial outer membrane enzyme glycerol-3-phosphate acyltransferase esterifies an acyl-group to the sn-1 position of sn-glycerol 3-phosphate to form 1-acyl-sn-glycerol 3-phosphate (lysophosphatidic acid or LPA). Third, the enzyme 1-acyl-sn-glycerol-3-phosphate acyltransferase converts LPA into phosphatidic acid (PA or 1,2-diacyl-sn-glycerol 3-phosphate) by esterifying an acyl-group to the sn-2 position of the glycerol backbone. PA is then transferred to the inner mitochondrial membrane to continue cardiolipin synthesis. Fourth, magnesium-dependent phosphatidate cytidylyltransferase catalyzes the conversion of PA into CDP-diacylglycerol. Fifth, CDP-diacylglycerol--glycerol-3-phosphate 3-phosphatidyltransferase synthesizes phosphatidylglycerophosphate (PGP). Sixth, phosphatidylglycerophosphatase and protein-tyrosine phosphatase dephosphorylates PGP to form phosphatidylglycerol (PG). Last, cardiolipin synthase catalyzes the synthesis of cardiolipin by transferring a phosphatidyl group from a second CDP-diacylglycerol to PG. It requires a divalent metal cation cofactor.

## References
PMID 3027100, PMID 3755721, PMID 3015943, PMID 1721057, PMID 16682971, PMID 16141072